ModelinRefCondition_34hpp_c (bgoli/cbmpy-dev): Alanine and Aspartate Metabolism
Organism: an organism or community that the file does not name
6 reactions.
The model file names no subsystems; reactions are grouped by the subsystem or pathway that their identifiers have in BiGG, VMH, KEGG or MetaCyc, so a group may be only a fragment of its pathway.

- L-Alanine <=> D-Alanine in the cytosol. alanine racemase (EC 5.1.1.1), no gene assigned.
- H+ + NADPH + 4-Phospho-L-aspartate => NADP+ + Phosphate + L-Aspartate 4-semialdehyde in the cytosol. aspartate-semialdehyde dehydrogenase, irreversible, no gene assigned.
- H2O + L-Asparagine => L-Aspartate + Ammonium in the cytosol. L-asparaginase (EC 3.5.1.1, 3.5.1.38, 3.5.5.4), no gene assigned.
- 2-Oxoglutarate + L-Aspartate <=> L-Glutamate + Oxaloacetate in the cytosol. aspartate transaminase (EC 2.6.1.1), no gene assigned.
- L-Aspartate + H2O + O2 => Ammonium + Oxaloacetate + Hydrogen peroxide in the cytosol. L-aspartate oxidase (EC 1.4.3.16, 1.4.3.2), no gene assigned.
- ATP + H2O + L-Glutamine + L-Aspartate => H+ + Diphosphate + L-Glutamate + AMP + L-Asparagine in the cytosol. asparagine synthase (glutamine-hydrolysing) (EC 6.3.5.4), no gene assigned.